Glyoxylate and dicarboxylate metabolism in Escherichia coli 2865200
Subsystem of AGORA2 Escherichia coli 2865200, a genome-scale metabolic model of Escherichia coli 2865200, version 2.01. It holds 20 reactions and 41 genes.

- 2-Hydroxy-3-oxoadipate + CO2 ⇌ 2-Oxoglutarate + glyoxylate + H+ in the cytosol. 2-Hydroxy-3-oxoadipate glyoxylate-lyase (carboxylating), encoded by EC2865200_RS13015.
- 2 glyoxylate + H+ → 2-Hydroxy-3-oxopropanoate + CO2 in the cytosol. glyoxalate carboligase (EC 4.1.1.47), encoded by EC2865200_RS21865 or WP_001096881.1.
- 3-hydroxypyruvate ⇌ 2-Hydroxy-3-oxopropanoate in the cytosol. hydroxypyruvate isomerase (EC 5.3.1.22), encoded by EC2865200_RS10785 or WP_000943556.1 or EC2865200_RS21860.
- 2-Hydroxy-3-oxopropanoate + H+ + NADH → D-glycerate + NAD+ in the cytosol. tartronate semialdehyde reductase irreversible, encoded by (EC2865200_RS21855 or WP_000765839.1 or EC2865200_RS08695 or WP_001406540.1) or (WP_001406540.1 or EC2865200_RS08695 or WP_000765839.1 or EC2865200_RS21855).
- ATP + D-glycerate → D-Glycerate 2-phosphate + ADP + H+ in the cytosol. Glycerate Kinase (EC 2.7.1.165, 2.7.1.31), encoded by WP_000789751.1 or EC2865200_RS12175 or EC2865200_RS16090.
- 2-Hydroxy-3-oxopropanoate + H+ + NADPH ⇌ D-glycerate + NADP+ in the cytosol. tartronate semialdehyde reductase, NADP (EC 1.1.1.60), encoded by (EC2865200_RS21855 or EC2865200_RS08695 or WP_001406540.1 or WP_000765839.1) or (EC2865200_RS21855 or EC2865200_RS08695 or WP_001406540.1 or WP_000765839.1).
- glyoxylate + H2O + NAD+ → 2 H+ + NADH + oxalate(2-) in the cytosol. Glyoxylate Oxidase, encoded by WP_001075711.1 or WP_000153502.1 or WP_000115957.1 or WP_000183978.1.
- CoA + H+ + L-malate ⇌ Acetyl-CoA + glyoxylate + H2O in the cytosol. Glyoxylate synthase, reversible (EC 2.3.3.9), encoded by 1116026.3.3300_45.peg or 1116026.3.4387_44.peg.
- Formate + NAD+ → CO2 + NADH in the cytosol. Formate Dehydrogenase (EC 1.2.1.2), encoded by EC2865200_RS16780 or (EC2865200_RS16795 or EC2865200_RS16790) or EC2865200_RS16785 or EC2865200_RS16605 or (EC2865200_RS04975 or EC2865200_RS04980) or EC2865200_RS04990 or EC2865200_RS04985 or EC2865200_RS04970.
- glycolaldehyde + H2O + NAD+ ⇌ glycolate + 2 H+ + NADH in the cytosol. Glycolaldehyde dehydrogenase (EC 1.2.1.21), encoded by EC2865200_RS17080.
- glycolate + O2 → glyoxylate + Hydrogen peroxide in the cytosol. Glycolate oxidase (EC 1.1.3.15), encoded by WP_000026117.1 or (unknown gene and EC2865200_RS09465).
- glycolate + Ubiquinone-8 → glyoxylate + Ubiquinol-8 in the cytosol. Glycolate oxidase (EC 1.1.3.15), encoded by EC2865200_RS09470 and EC2865200_RS09475 and EC2865200_RS09465.
- glycolate + Menaquinone 8 → glyoxylate + Menaquinol 8 in the cytosol. Glycolate oxidase (EC 1.1.3.15), encoded by EC2865200_RS09475 and EC2865200_RS09470 and EC2865200_RS09465.
- 2-Demethylmenaquinone 8 + glycolate → 2-Demethylmenaquinol 8 + glyoxylate in the cytosol. Glycolate oxidase (EC 1.1.3.15), encoded by EC2865200_RS09465 and EC2865200_RS09470 and EC2865200_RS09475.
- H+ + (S)-lactaldehyde + NADH ⇌ (S)-propane-1,2-diol + NAD+ in the cytosol. lacaldehyde reductase (S-propane-1,2-diol forming) (EC 1.1.1.77), encoded by (EC2865200_RS10510 or WP_000013588.1) or (EC2865200_RS10510 or WP_000013588.1).
- 2-phosphonatoglycolate(3-) + H2O → glycolate + phosphate in the cytosol. Phosphoglycolate Phosphatase (EC 3.1.3.18), encoded by WP_001031727.1 or EC2865200_RS07730.
- H+ + L-tartrate → CO2 + D-glycerate in the cytosol. (R,R)-tartrate carboxy-lyase (D-glycerate-forming), irreversible, encoded by EC2865200_RS15310 and EC2865200_RS15310.
- L-tartrate → H2O + Oxaloacetate in the cytosol. L(+)-tartrate dehydratase (EC 4.2.1.32), encoded by EC2865200_RS09010 or EC2865200_RS09015.
- NAD+ + L-tartrate ⇌ H+ + NADH + Oxaloglycolate in the cytosol. tartrate dehydrogenase (EC 1.1.1.93), encoded by (EC2865200_RS15310 and EC2865200_RS15310) or EC2865200_RS15310.
- NAD+ + meso-Tartrate ⇌ H+ + NADH + Oxaloglycolate in the cytosol. meso-Tartaric acid:NAD+ oxidoreductase (EC 1.1.1.93), encoded by (EC2865200_RS15310 and EC2865200_RS15310) or EC2865200_RS15310.